De Novo Triacylglycerol Biosynthesis TG(22:0/20:4(8Z,11Z,14Z,17Z)/24:0) (SMP0019985, PW020860)

Organism: Homo sapiens
Category: Metabolic

Reactions:
1. NADH + Dihydroxyacetone phosphate + Hydrogen Ion => NAD + Glycerol 3-phosphate; catalyst: Glycerol-3-phosphate dehydrogenase [NAD(+)], cytoplasmic (GPD1)
2. Docosanoyl-CoA + Glycerol 3-phosphate => Coenzyme A + LPA(22:0/0:0); catalyst: Glycerol-3-phosphate acyltransferase 1, mitochondrial (GPAM)
3. Eicosatetraenoyl-CoA + LPA(22:0/0:0) => Coenzyme A + PA(22:0/20:4(8Z,11Z,14Z,17Z)); catalyst: 1-acyl-sn-glycerol-3-phosphate acyltransferase alpha (AGPAT1)
4. Water + PA(22:0/20:4(8Z,11Z,14Z,17Z)) => Phosphate + DG(22:0/20:4(8Z,11Z,14Z,17Z)/0:0); catalyst: Phosphatidate phosphatase LPIN1 (LPIN1)
5. Tetracosanoyl-CoA + DG(22:0/20:4(8Z,11Z,14Z,17Z)/0:0) => Coenzyme A + TG(22:0/20:4(8Z,11Z,14Z,17Z)/24:0); catalyst: Diacylglycerol O-acyltransferase 1 (DGAT1)

Linked pathways:
Glycolysis via Dihydroxyacetone phosphate

Proteins:
Glycerol-3-phosphate acyltransferase 1, mitochondrial (GPAM, Q9HCL2); Glycerol-3-phosphate dehydrogenase [NAD(+)], cytoplasmic (GPD1, P21695); 1-acyl-sn-glycerol-3-phosphate acyltransferase alpha (AGPAT1, Q99943); Diacylglycerol O-acyltransferase 1 (DGAT1, O75907); Phosphatidate phosphatase LPIN1 (LPIN1, Q14693)

Metabolites:
Coenzyme A; DG(22:0/20:4(8Z,11Z,14Z,17Z)/0:0); Dihydroxyacetone phosphate; Docosanoyl-CoA; Eicosatetraenoyl-CoA; Glycerol 3-phosphate; Hydrogen Ion; LPA(22:0/0:0); NAD; NADH; PA(22:0/20:4(8Z,11Z,14Z,17Z)); Phosphate; TG(22:0/20:4(8Z,11Z,14Z,17Z)/24:0); Tetracosanoyl-CoA; Water

Description:
A triglyceride (TG, triacylglycerol, TAG, or triacylglyceride) is an ester derived from glycerol and three fatty acids. Triglycerides are the main constituents of body fat in humans and other animals, as well as vegetable fat. They are also present in the blood to enable the bidirectional transference of adipose fat and blood glucose from the liver, and are a major component of human skin oils. (Wikipedia) De novo biosynthesis of triglycerides is also known as the phosphatidic acid pathway, and it is mainly associated with the liver and adipose tissue. All membrane-localized enzymes are coloured dark green in the image. First, dihydroxyacetone phosphate (or glycerone phosphate) from glycolysis is used by the cytosolic enzyme glycerol-3-phosphate dehydrogenase [NAD(+)] to synthesize sn-glycerol 3-phosphate. Second, the mitochondrial outer membrane enzyme glycerol-3-phosphate acyltransferase esterifies an acyl-group to the sn-1 position of sn-glycerol 3-phosphate to form 1-acyl-sn-glycerol 3-phosphate (lysophosphatidic acid or LPA). The next three steps are localized to the endoplasmic reticulum membrane. The enzyme 1-acyl-sn-glycerol-3-phosphate acyltransferase converts LPA into phosphatidic acid (1,2-diacyl-sn-glycerol 3-phosphate) by esterifying an acyl-group to the sn-2 position of the glycerol backbone. Next, magnesium-dependent phosphatidate phosphatase catalyzes the conversion of phosphatidic acid into diacylglycerol. Last, the enzyme diacylglycerol O-acyltransferase synthesizes triacylglycerol from diacylglycerol and a fatty acyl-CoA.

References:
PMID 18238778, PMID 21873652, PMID 16214399, PMID 8944226, PMID 24549054, PMID 7772607, PMID 14702039, PMID 17974005